A KEGG organism pathway
Organism: Serratia rubidaea (Prokaryotes > Bacteria > Enterobacteria > Serratia) (part 3 of 10)
Derived from the reference map by orthology, which does not show that the pathway is active here.

Reaction sequence 16
(6) 2-C-Methyl-D-erythritol 2,4-cyclodiphosphate <=> 1-Hydroxy-2-methyl-2-butenyl 4-diphosphate. 2-C-Methyl-D-erythritol 2,4-cyclodiphosphate + 2 Reduced ferredoxin <=> 1-Hydroxy-2-methyl-2-butenyl 4-diphosphate + H2O + 2 Oxidized ferredoxin (R08689, EC 1.17.7.1). Catalysed by (E)-4-hydroxy-3-methylbut-2-enyl-diphosphate synthase: AXX16_1698. Alternatively: 1-Hydroxy-2-methyl-2-butenyl 4-diphosphate + H2O + Oxidized flavodoxin <=> 2-C-Methyl-D-erythritol 2,4-cyclodiphosphate + Reduced flavodoxin (R10859, EC 1.17.7.3). Catalysed by (E)-4-hydroxy-3-methylbut-2-enyl-diphosphate synthase: AXX16_1698.
(7) 1-Hydroxy-2-methyl-2-butenyl 4-diphosphate <=> Isopentenyl diphosphate. 1-Hydroxy-2-methyl-2-butenyl 4-diphosphate + 2 Reduced ferredoxin + 2 H+ <=> Isopentenyl diphosphate + 2 Oxidized ferredoxin + H2O (R05884, EC 1.17.7.4). Catalysed by 4-hydroxy-3-methylbut-2-en-1-yl diphosphate reductase: AXX16_4461.
(8) Isopentenyl diphosphate <=> Dimethylallyl diphosphate (R01123, EC 5.3.3.2). Catalysed by isopentenyl-diphosphate Delta-isomerase: AXX16_3545.

Reaction sequence 17 (genes listed for only part of it)
(1) Sulfur-carrier protein <=> Adenylyl-[sulfur-carrier protein]. Sulfur-carrier protein + ATP <=> Adenylyl-[sulfur-carrier protein] + Diphosphate (R07459, EC 2.7.7.73). Catalysed by sulfur carrier protein ThiS adenylyltransferase: AXX16_0258.
(2) Adenylyl-[sulfur-carrier protein] <=> Thiocarboxy-[sulfur-carrier protein]. [Enzyme]-S-sulfanylcysteine + Adenylyl-[sulfur-carrier protein] + Reduced acceptor <=> AMP + Thiocarboxy-[sulfur-carrier protein] + [Enzyme]-cysteine + Acceptor (R07461, EC 2.8.1.4). Catalysed by tRNA uracil 4-sulfurtransferase: AXX16_4106.
(3) New starting compound: L-Tyrosine <=> Iminoglycine. L-Tyrosine + S-Adenosyl-L-methionine + Reduced acceptor <=> Iminoglycine + 4-Cresol + 5'-Deoxyadenosine + L-Methionine + Acceptor (R10246, EC 4.1.99.19). Catalysed by 2-iminoacetate synthase: AXX16_0261.
(4) 1-Deoxy-D-xylulose 5-phosphate + Iminoglycine + Thiocarboxy-[sulfur-carrier protein] <=> 2-[(2R,5Z)-2-Carboxy-4-methylthiazol-5(2H)-ylidene]ethyl phosphate. 1-Deoxy-D-xylulose 5-phosphate + Iminoglycine + Thiocarboxy-[sulfur-carrier protein] <=> 2-[(2R,5Z)-2-Carboxy-4-methylthiazol-5(2H)-ylidene]ethyl phosphate + Sulfur-carrier protein + 2 H2O (R10247, EC 2.8.1.10). Catalysed by thiazole synthase: AXX16_0260.
(5) 2-[(2R,5Z)-2-Carboxy-4-methylthiazol-5(2H)-ylidene]ethyl phosphate <=> 2-(2-Carboxy-4-methylthiazol-5-yl)ethyl phosphate. Reaction R09977. No gene is listed for this step.
(6) New starting compound: Aminoimidazole ribotide <=> 4-Amino-2-methyl-5-(phosphooxymethyl)pyrimidine. Aminoimidazole ribotide + S-Adenosyl-L-methionine <=> 4-Amino-2-methyl-5-(phosphooxymethyl)pyrimidine + 5'-Deoxyadenosine + L-Methionine + Formate + CO (R03472, EC 4.1.99.17). Catalysed by phosphomethylpyrimidine synthase: AXX16_0256.
(7) 4-Amino-2-methyl-5-(phosphooxymethyl)pyrimidine <=> 4-Amino-5-hydroxymethyl-2-methylpyrimidine diphosphate. ATP + 4-Amino-2-methyl-5-(phosphooxymethyl)pyrimidine <=> ADP + 4-Amino-5-hydroxymethyl-2-methylpyrimidine diphosphate (R04509, EC 2.7.4.7). Catalysed by hydroxymethylpyrimidine/phosphomethylpyrimidine kinase: AXX16_1741.
(8) 4-Amino-5-hydroxymethyl-2-methylpyrimidine diphosphate + 2-(2-Carboxy-4-methylthiazol-5-yl)ethyl phosphate <=> Thiamin monophosphate. 4-Amino-5-hydroxymethyl-2-methylpyrimidine diphosphate + 2-(2-Carboxy-4-methylthiazol-5-yl)ethyl phosphate <=> Thiamin monophosphate + Diphosphate + CO2 (R10712, EC 2.5.1.3). Catalysed by thiamine-phosphate pyrophosphorylase: AXX16_0257.
(9) Thiamin monophosphate <=> Thiamin diphosphate. ATP + Thiamin monophosphate <=> ADP + Thiamin diphosphate (R00617, EC 2.7.4.16). Catalysed by thiamine-monophosphate kinase: AXX16_4111.

Reaction sequence 18
(1) ADP <=> dADP. dADP + Thioredoxin disulfide + H2O <=> Thioredoxin + ADP (R02017, EC 1.17.4.1). Catalysed by ribonucleoside-diphosphate reductase alpha chain: AXX16_1612, AXX16_2010; ribonucleoside-diphosphate reductase beta chain: AXX16_1611, AXX16_2009.
(2) dADP <=> dATP. ATP + dADP <=> ADP + dATP (R01137, EC 2.7.4.6). Catalysed by nucleoside-diphosphate kinase: AXX16_1694.
(3) New starting compound: GDP <=> dGDP. dGDP + Thioredoxin disulfide + H2O <=> GDP + Thioredoxin (R02019, EC 1.17.4.1). Catalysed by ribonucleoside-diphosphate reductase alpha chain: AXX16_1612, AXX16_2010; ribonucleoside-diphosphate reductase beta chain: AXX16_1611, AXX16_2009.
(4) dGDP <=> dGTP. ATP + dGDP <=> ADP + dGTP (R01857, EC 2.7.4.6). Catalysed by nucleoside-diphosphate kinase: AXX16_1694.
(5) New starting compound: CDP <=> dCDP. dCDP + Thioredoxin disulfide + H2O <=> Thioredoxin + CDP (R02024, EC 1.17.4.1). Catalysed by ribonucleoside-diphosphate reductase alpha chain: AXX16_1612, AXX16_2010; ribonucleoside-diphosphate reductase beta chain: AXX16_1611, AXX16_2009.
(6) dCDP <=> dCTP. ATP + dCDP <=> ADP + dCTP (R02326, EC 2.7.4.6). Catalysed by nucleoside-diphosphate kinase: AXX16_1694.
(7) New starting compound: UDP <=> dUDP. dUDP + Thioredoxin disulfide + H2O <=> Thioredoxin + UDP (R02018, EC 1.17.4.1). Catalysed by ribonucleoside-diphosphate reductase alpha chain: AXX16_1612, AXX16_2010; ribonucleoside-diphosphate reductase beta chain: AXX16_1611, AXX16_2009.
(8) dUDP <=> dUTP. ATP + dUDP <=> ADP + dUTP (R02331, EC 2.7.4.6). Catalysed by nucleoside-diphosphate kinase: AXX16_1694.

Reaction sequence 19 (genes listed for only part of it)
(1) UDP-N-acetyl-alpha-D-glucosamine <=> UDP-3-O-(3-hydroxytetradecanoyl)-N-acetylglucosamine. (3R)-3-Hydroxytetradecanoyl-[acyl-carrier protein] + UDP-N-acetyl-alpha-D-glucosamine <=> Acyl-carrier protein + UDP-3-O-(3-hydroxytetradecanoyl)-N-acetylglucosamine (R04567, EC 2.3.1.129). Catalysed by UDP-N-acetylglucosamine acyltransferase: AXX16_1558.
(2) UDP-3-O-(3-hydroxytetradecanoyl)-N-acetylglucosamine <=> UDP-3-O-(3-hydroxytetradecanoyl)-D-glucosamine. UDP-3-O-(3-hydroxytetradecanoyl)-N-acetylglucosamine + H2O <=> UDP-3-O-(3-hydroxytetradecanoyl)-D-glucosamine + Acetate (R04587, EC 3.5.1.108). Catalysed by UDP-3-O-[3-hydroxymyristoyl] N-acetylglucosamine deacetylase: AXX16_4382.
(3) UDP-3-O-(3-hydroxytetradecanoyl)-D-glucosamine <=> UDP-2,3-bis(3-hydroxytetradecanoyl)glucosamine. UDP-3-O-(3-hydroxytetradecanoyl)-D-glucosamine + (3R)-3-Hydroxytetradecanoyl-[acyl-carrier protein] <=> UDP-2,3-bis(3-hydroxytetradecanoyl)glucosamine + Acyl-carrier protein (R04550, EC 2.3.1.191). Catalysed by UDP-3-O-[3-hydroxymyristoyl] glucosamine N-acyltransferase: AXX16_1556.
(4) UDP-2,3-bis(3-hydroxytetradecanoyl)glucosamine <=> Lipid X. UDP-2,3-bis(3-hydroxytetradecanoyl)glucosamine + H2O <=> UMP + Lipid X (R04549, EC 3.6.1.54). Catalysed by UDP-2,3-diacylglucosamine hydrolase: AXX16_4016.
(5) UDP-2,3-bis(3-hydroxytetradecanoyl)glucosamine + Lipid X <=> Lipid A disaccharide. UDP-2,3-bis(3-hydroxytetradecanoyl)glucosamine + Lipid X <=> UDP + Lipid A disaccharide (R04606, EC 2.4.1.182). Catalysed by lipid-A-disaccharide synthase: AXX16_1559.
(6) Lipid A disaccharide <=> 2,3,2'3'-Tetrakis(3-hydroxytetradecanoyl)-D-glucosaminyl-1,6-beta-D-glucosamine 1,4'-bisphosphate. ATP + Lipid A disaccharide <=> ADP + 2,3,2'3'-Tetrakis(3-hydroxytetradecanoyl)-D-glucosaminyl-1,6-beta-D-glucosamine 1,4'-bisphosphate (R04657, EC 2.7.1.130). Catalysed by tetraacyldisaccharide 4'-kinase: AXX16_3478.
(7) 2,3,2'3'-Tetrakis(3-hydroxytetradecanoyl)-D-glucosaminyl-1,6-beta-D-glucosamine 1,4'-bisphosphate <=> 3-Deoxy-D-manno-octulosonyl-lipid IV(A). 2,3,2'3'-Tetrakis(3-hydroxytetradecanoyl)-D-glucosaminyl-1,6-beta-D-glucosamine 1,4'-bisphosphate + CMP-3-deoxy-D-manno-octulosonate <=> 3-Deoxy-D-manno-octulosonyl-lipid IV(A) + CMP (R04658, EC 2.4.99.12). Catalysed by 3-deoxy-D-manno-octulosonic-acid transferase: AXX16_0630.
(8) 3-Deoxy-D-manno-octulosonyl-lipid IV(A) <=> KDO2-lipid IVA. 3-Deoxy-D-manno-octulosonyl-lipid IV(A) + CMP-3-deoxy-D-manno-octulosonate <=> KDO2-lipid IVA + CMP (R05074, EC 2.4.99.13). Catalysed by 3-deoxy-D-manno-octulosonic-acid transferase: AXX16_0630.
(9) KDO2-lipid IVA <=> Lauroyl-KDO2-lipid IV(A). Reaction R05146. No gene is listed for this step.
(10) Lauroyl-KDO2-lipid IV(A) <=> KDO2-lipid A. Reaction R05075. No gene is listed for this step.

Reaction sequence 20
(1) Oxaloacetate <=> Phosphoenolpyruvate. ATP + Oxaloacetate <=> ADP + Phosphoenolpyruvate + CO2 (R00341, EC 4.1.1.49). Catalysed by phosphoenolpyruvate carboxykinase (ATP): AXX16_0794, AXX16_3204.
(2) Phosphoenolpyruvate <=> 2-Phospho-D-glycerate. Reaction R00658 (AXX16_4346), as in step 9 of reaction sequence 10.
(3) 2-Phospho-D-glycerate <=> 3-Phospho-D-glycerate. Reaction R01518 (AXX16_3876, AXX16_0647, AXX16_0431, AXX16_4485), as in step 8 of reaction sequence 10.
(4) 3-Phospho-D-glycerate <=> 3-Phospho-D-glyceroyl phosphate. Reaction R01512 (AXX16_1417), as in step 7 of reaction sequence 10.
(5) 3-Phospho-D-glyceroyl phosphate <=> D-Glyceraldehyde 3-phosphate. Reaction R01061 (AXX16_2652, AXX16_2822), as in step 6 of reaction sequence 10.
(6) D-Glyceraldehyde 3-phosphate <=> Glycerone phosphate. Reaction R01015 (AXX16_0661), as in step 5 of reaction sequence 10.
(7) Glycerone phosphate + D-Glyceraldehyde 3-phosphate <=> D-Fructose 1,6-bisphosphate. Reaction R01068 (AXX16_1419, AXX16_1744), as in step 4 of reaction sequence 10.
(8) D-Fructose 1,6-bisphosphate <=> D-Fructose 6-phosphate. D-Fructose 1,6-bisphosphate + H2O <=> D-Fructose 6-phosphate + Orthophosphate (R00762, EC 3.1.3.11). Catalysed by fructose-1,6-bisphosphatase II: AXX16_0666; fructose-1,6-bisphosphatase I: AXX16_0159.

Reaction sequence 21
(1) Benzoate <=> (1R,6S)-1,6-Dihydroxycyclohexa-2,4-diene-1-carboxylate. Benzoate + NADH + H+ + Oxygen <=> (1R,6S)-1,6-Dihydroxycyclohexa-2,4-diene-1-carboxylate + NAD+ (R05621, EC 1.14.12.10). Catalysed by benzoate/toluate 1,2-dioxygenase subunit alpha: AXX16_2222; benzoate/toluate 1,2-dioxygenase subunit beta: AXX16_2221; benzoate/toluate 1,2-dioxygenase reductase component: AXX16_2220.
(2) (1R,6S)-1,6-Dihydroxycyclohexa-2,4-diene-1-carboxylate <=> Catechol. (1R,6S)-1,6-Dihydroxycyclohexa-2,4-diene-1-carboxylate + NAD+ <=> Catechol + NADH + CO2 + H+ (R00813, EC 1.3.1.25). Catalysed by dihydroxycyclohexadiene carboxylate dehydrogenase: AXX16_2219.
(3) New starting compound: Toluate <=> cis-1,2-Dihydroxy-4-methylcyclohexa-3,5-diene-1-carboxylate. Toluate + Oxygen + NADH + H+ <=> cis-1,2-Dihydroxy-4-methylcyclohexa-3,5-diene-1-carboxylate + NAD+ (R05290, EC 1.14.12.-). Catalysed by benzoate/toluate 1,2-dioxygenase subunit alpha: AXX16_2222; benzoate/toluate 1,2-dioxygenase subunit beta: AXX16_2221; benzoate/toluate 1,2-dioxygenase reductase component: AXX16_2220.
(4) cis-1,2-Dihydroxy-4-methylcyclohexa-3,5-diene-1-carboxylate <=> 4-Methylcatechol. cis-1,2-Dihydroxy-4-methylcyclohexa-3,5-diene-1-carboxylate + NAD+ <=> 4-Methylcatechol + CO2 + NADH + H+ (R05292, EC 1.3.1.67). Catalysed by dihydroxycyclohexadiene carboxylate dehydrogenase: AXX16_2219.
(5) New starting compound: o-Toluate <=> 1,2-Dihydroxy-6-methylcyclohexa-3,5-dienecarboxylate. o-Toluate + Oxygen + NADH + H+ <=> 1,2-Dihydroxy-6-methylcyclohexa-3,5-dienecarboxylate + NAD+ (R05428, EC 1.14.12.-). Catalysed by benzoate/toluate 1,2-dioxygenase subunit alpha: AXX16_2222; benzoate/toluate 1,2-dioxygenase subunit beta: AXX16_2221; benzoate/toluate 1,2-dioxygenase reductase component: AXX16_2220.
(6) 1,2-Dihydroxy-6-methylcyclohexa-3,5-dienecarboxylate <=> 2,3-Dihydroxytoluene. 1,2-Dihydroxy-6-methylcyclohexa-3,5-dienecarboxylate + NAD+ <=> 2,3-Dihydroxytoluene + NADH + CO2 + H+ (R05314, EC 1.3.1.68). Catalysed by dihydroxycyclohexadiene carboxylate dehydrogenase: AXX16_2219.
(7) New starting compound: m-Methylbenzoate <=> 1,6-Dihydroxy-5-methylcyclohexa-2,4-dienecarboxylate. m-Methylbenzoate + NADH + Oxygen + H+ <=> 1,6-Dihydroxy-5-methylcyclohexa-2,4-dienecarboxylate + NAD+ (R05665, EC 1.14.12.-). Catalysed by benzoate/toluate 1,2-dioxygenase subunit alpha: AXX16_2222; benzoate/toluate 1,2-dioxygenase subunit beta: AXX16_2221; benzoate/toluate 1,2-dioxygenase reductase component: AXX16_2220.
(8) 1,6-Dihydroxy-5-methylcyclohexa-2,4-dienecarboxylate <=> 2,3-Dihydroxytoluene. 1,6-Dihydroxy-5-methylcyclohexa-2,4-dienecarboxylate + NAD+ <=> 2,3-Dihydroxytoluene + CO2 + NADH + H+ (R05309, EC 1.3.1.-). Catalysed by dihydroxycyclohexadiene carboxylate dehydrogenase: AXX16_2219.

Reaction sequence 22
(1) L-Glutamyl-tRNA(Glu) <=> (S)-4-Amino-5-oxopentanoate. Reaction R04109 (AXX16_2560), as in step 2 of reaction sequence 8.
(2) (S)-4-Amino-5-oxopentanoate <=> 5-Aminolevulinate. Reaction R02272 (AXX16_4368), as in step 3 of reaction sequence 8.
(3) 5-Aminolevulinate <=> Porphobilinogen. Reaction R00036 (AXX16_0295, AXX16_3359), as in step 4 of reaction sequence 8.
(4) Porphobilinogen <=> Hydroxymethylbilane. Reaction R00084 (AXX16_0378), as in step 5 of reaction sequence 8.
(5) Hydroxymethylbilane <=> Uroporphyrinogen III. Reaction R03165 (AXX16_0379), as in step 6 of reaction sequence 8.
(6) Uroporphyrinogen III <=> Precorrin 2. 2 S-Adenosyl-L-methionine + Uroporphyrinogen III <=> 2 S-Adenosyl-L-homocysteine + Precorrin 2 (R03194, EC 2.1.1.107). Catalysed by uroporphyrin-III C-methyltransferase / precorrin-2 dehydrogenase / sirohydrochlorin ferrochelatase: AXX16_0815, AXX16_4326; uroporphyrin-III C-methyltransferase: AXX16_0380.
(7) Precorrin 2 <=> Sirohydrochlorin. Precorrin 2 + NAD+ <=> Sirohydrochlorin + NADH + H+ (R03947, EC 1.3.1.76). Catalysed by uroporphyrin-III C-methyltransferase / precorrin-2 dehydrogenase / sirohydrochlorin ferrochelatase: AXX16_0815, AXX16_4326.
(8) Sirohydrochlorin <=> Siroheme. Siroheme + 2 H+ <=> Fe2+ + Sirohydrochlorin (R02864, EC 4.99.1.4). Catalysed by uroporphyrin-III C-methyltransferase / precorrin-2 dehydrogenase / sirohydrochlorin ferrochelatase: AXX16_0815, AXX16_4326.

Reaction sequence 23
(1) Chorismate <=> 4-Hydroxybenzoate. Reaction R01302 (AXX16_0942), as in step 1 of reaction sequence 15.
(2) 4-Hydroxybenzoate + all-trans-Polyprenyl diphosphate <=> 4-Hydroxy-3-polyprenylbenzoate. Reaction R05000 (AXX16_0943), as in step 2 of reaction sequence 15.
(3) 4-Hydroxy-3-polyprenylbenzoate <=> 2-Polyprenylphenol. Reaction R04985 (AXX16_0292, AXX16_1949), as in step 3 of reaction sequence 15.
(4) 2-Polyprenylphenol <=> 2-Polyprenyl-6-hydroxyphenol. 2-Polyprenylphenol + Prephenate + Acceptor <=> 2-Polyprenyl-6-hydroxyphenol + Phenylpyruvate + CO2 + Reduced acceptor (R13439, EC 1.97.1.15). Catalysed by 2-(all-trans-polyprenyl)phenol 6-hydroxylase (prephenate) UbiU: AXX16_0114; 2-(all-trans-polyprenyl)phenol 6-hydroxylase (prephenate) UbiV: AXX16_0115.
(5) 2-Polyprenyl-6-hydroxyphenol <=> 2-Polyprenyl-6-methoxyphenol. Reaction R08769 (AXX16_2011), as in step 5 of reaction sequence 15.
(6) 2-Polyprenyl-6-methoxyphenol <=> 2-Methoxy-6-all-trans-polyprenyl-1,4-benzoquinol. 2-Polyprenyl-6-methoxyphenol + Prephenate + Acceptor <=> 2-Methoxy-6-all-trans-polyprenyl-1,4-benzoquinol + Phenylpyruvate + CO2 + Reduced acceptor (R13440, EC 1.97.1.15). Catalysed by 2-(all-trans-polyprenyl)phenol 6-hydroxylase (prephenate) UbiU: AXX16_0114; 2-(all-trans-polyprenyl)phenol 6-hydroxylase (prephenate) UbiV: AXX16_0115.
(7) 2-Methoxy-6-all-trans-polyprenyl-1,4-benzoquinol <=> 5-Methoxy-2-methyl-3-(all-trans-polyprenyl)benzene-1,4-diol. Reaction R09737 (AXX16_0302), as in step 7 of reaction sequence 15.
(8) 5-Methoxy-2-methyl-3-(all-trans-polyprenyl)benzene-1,4-diol <=> 3-Demethylubiquinol. 5-Methoxy-2-methyl-3-(all-trans-polyprenyl)benzene-1,4-diol + Prephenate + Acceptor <=> 3-Demethylubiquinol + Phenylpyruvate + CO2 + Reduced acceptor (R13441, EC 1.97.1.15). Catalysed by 2-(all-trans-polyprenyl)phenol 6-hydroxylase (prephenate) UbiU: AXX16_0114; 2-(all-trans-polyprenyl)phenol 6-hydroxylase (prephenate) UbiV: AXX16_0115.
(9) 3-Demethylubiquinol <=> Ubiquinol. Reaction R12657 (AXX16_2011), as in step 9 of reaction sequence 15.

Reaction sequence 24
(1) GTP <=> Formamidopyrimidine nucleoside triphosphate. Reaction R00428 (AXX16_3627, AXX16_3020), as in step 1 of reaction sequence 4.
(2) Formamidopyrimidine nucleoside triphosphate <=> 2,5-Diaminopyrimidine nucleoside triphosphate. Reaction R05046 (AXX16_3627, AXX16_3020), as in step 2 of reaction sequence 4.
(3) 2,5-Diaminopyrimidine nucleoside triphosphate <=> 2,5-Diamino-6-(5'-triphosphoryl-3',4'-trihydroxy-2'-oxopentyl)-amino-4-oxopyrimidine. Reaction R05048 (AXX16_3627, AXX16_3020), as in step 3 of reaction sequence 4.
(4) 2,5-Diamino-6-(5'-triphosphoryl-3',4'-trihydroxy-2'-oxopentyl)-amino-4-oxopyrimidine <=> 7,8-Dihydroneopterin 3'-triphosphate. Reaction R04639 (AXX16_3627, AXX16_3020), as in step 4 of reaction sequence 4.
(5) 7,8-Dihydroneopterin 3'-triphosphate <=> 6-Carboxy-5,6,7,8-tetrahydropterin. 7,8-Dihydroneopterin 3'-triphosphate + H2O <=> 6-Carboxy-5,6,7,8-tetrahydropterin + Acetaldehyde + Triphosphate (R09959, EC 4.1.2.50). Catalysed by 6-pyruvoyltetrahydropterin/6-carboxytetrahydropterin synthase: AXX16_4333.
(6) 6-Carboxy-5,6,7,8-tetrahydropterin <=> 7-Carboxy-7-carbaguanine. 6-Carboxy-5,6,7,8-tetrahydropterin <=> 7-Carboxy-7-carbaguanine + Ammonia (R10002, EC 4.3.99.3). Catalysed by 7-carboxy-7-deazaguanine synthase: AXX16_4334.
(7) 7-Carboxy-7-carbaguanine <=> 7-Cyano-7-carbaguanine. 2 ATP + Ammonia + 7-Carboxy-7-carbaguanine <=> 2 AMP + 2 Diphosphate + 7-Cyano-7-carbaguanine (R09978, EC 6.3.4.20). Catalysed by 7-cyano-7-deazaguanine synthase: AXX16_4084.
(8) 7-Cyano-7-carbaguanine <=> 7-Aminomethyl-7-carbaguanine. 7-Aminomethyl-7-carbaguanine + 2 NADP+ <=> 7-Cyano-7-carbaguanine + 2 NADPH + 2 H+ (R07605, EC 1.7.1.13). Catalysed by 7-cyano-7-deazaguanine reductase: AXX16_1536.

Reaction sequence 25
(1) Phosphoenolpyruvate + D-Erythrose 4-phosphate <=> 2-Dehydro-3-deoxy-D-arabino-heptonate 7-phosphate. Phosphoenolpyruvate + D-Erythrose 4-phosphate + H2O <=> 2-Dehydro-3-deoxy-D-arabino-heptonate 7-phosphate + Orthophosphate (R01826, EC 2.5.1.54). Catalysed by 3-deoxy-7-phosphoheptulonate synthase: AXX16_3107, AXX16_3885, AXX16_4261.
(2) 2-Dehydro-3-deoxy-D-arabino-heptonate 7-phosphate <=> 3-Dehydroquinate. 2-Dehydro-3-deoxy-D-arabino-heptonate 7-phosphate <=> 3-Dehydroquinate + Orthophosphate (R03083, EC 4.2.3.4). Catalysed by 3-dehydroquinate synthase: AXX16_0809.
(3) 3-Dehydroquinate <=> 3-Dehydroshikimate. 3-Dehydroquinate <=> 3-Dehydroshikimate + H2O (R03084, EC 4.2.1.10). Catalysed by 3-dehydroquinate dehydratase II: AXX16_1001, AXX16_3208.
(4) 3-Dehydroshikimate <=> Shikimate. Shikimate + NADP+ <=> 3-Dehydroshikimate + NADPH + H+ (R02413, EC 1.1.1.25). Catalysed by shikimate dehydrogenase: AXX16_0905, AXX16_1173.
(5) Shikimate <=> Shikimate 3-phosphate. ATP + Shikimate <=> ADP + Shikimate 3-phosphate (R02412, EC 2.7.1.71). Catalysed by shikimate kinase: AXX16_0808, AXX16_4143.
(6) Shikimate 3-phosphate <=> 5-O-(1-Carboxyvinyl)-3-phosphoshikimate. Phosphoenolpyruvate + Shikimate 3-phosphate <=> Orthophosphate + 5-O-(1-Carboxyvinyl)-3-phosphoshikimate (R03460, EC 2.5.1.19). Catalysed by 3-phosphoshikimate 1-carboxyvinyltransferase: AXX16_3484.
(7) 5-O-(1-Carboxyvinyl)-3-phosphoshikimate <=> Chorismate. 5-O-(1-Carboxyvinyl)-3-phosphoshikimate <=> Chorismate + Orthophosphate (R01714, EC 4.2.3.5). Catalysed by chorismate synthase: AXX16_1910.

Reaction sequence 26
(1) L-Aspartate <=> Iminoaspartate. L-Aspartate + Oxygen <=> Iminoaspartate + Hydrogen peroxide (R00481, EC 1.4.3.16). Catalysed by L-aspartate oxidase: AXX16_1644. Alternatively: L-Aspartate + NAD+ <=> Iminoaspartate + NADH + H+ (R07410, EC 1.4.1.21). Catalysed by aspartate dehydrogenase: AXX16_1406. Alternatively: L-Aspartate + NADP+ <=> Iminoaspartate + NADPH + H+ (R07407, EC 1.4.1.21). Catalysed by aspartate dehydrogenase: AXX16_1406.
(2) Iminoaspartate <=> Quinolinate. Quinolinate + 2 H2O + Orthophosphate <=> Iminoaspartate + Glycerone phosphate (R04292, EC 2.5.1.72). Catalysed by quinolinate synthase: AXX16_3890.
(3) Quinolinate <=> Nicotinate D-ribonucleotide. Nicotinate D-ribonucleotide + Diphosphate + CO2 <=> Quinolinate + 5-Phospho-alpha-D-ribose 1-diphosphate (R03348, EC 2.4.2.19). Catalysed by nicotinate-nucleotide pyrophosphorylase (carboxylating): AXX16_4370.
(4) Nicotinate D-ribonucleotide <=> Deamino-NAD+. ATP + Nicotinate D-ribonucleotide <=> Diphosphate + Deamino-NAD+ (R03005, EC 2.7.7.1, 2.7.7.18). Catalysed by nicotinate-nucleotide adenylyltransferase: AXX16_3982; HTH-type transcriptional regulator, transcriptional repressor of NAD biosynthesis genes: AXX16_4494.
(5) Deamino-NAD+ <=> NAD+. ATP + Deamino-NAD+ + L-Glutamine + H2O <=> AMP + Diphosphate + NAD+ + L-Glutamate (R00257, EC 6.3.5.1). Catalysed by NAD+ synthase (glutamine-hydrolysing): AXX16_1672.

Reaction sequence 27
(1) D-Erythrose 4-phosphate <=> 4-Phospho-D-erythronate. D-Erythrose 4-phosphate + NAD+ + H2O <=> 4-Phospho-D-erythronate + NADH + H+ (R01825, EC 1.2.1.72). Catalysed by D-erythrose 4-phosphate dehydrogenase: AXX16_1416.
(2) 4-Phospho-D-erythronate <=> 2-Oxo-3-hydroxy-4-phosphobutanoate. 4-Phospho-D-erythronate + NAD+ <=> 2-Oxo-3-hydroxy-4-phosphobutanoate + NADH + H+ (R04210, EC 1.1.1.290). Catalysed by erythronate-4-phosphate dehydrogenase: AXX16_1939.
(3) 2-Oxo-3-hydroxy-4-phosphobutanoate <=> O-Phospho-4-hydroxy-L-threonine. O-Phospho-4-hydroxy-L-threonine + 2-Oxoglutarate <=> 2-Oxo-3-hydroxy-4-phosphobutanoate + L-Glutamate (R05085, EC 2.6.1.52). Catalysed by phosphoserine aminotransferase: AXX16_3485.
(4) O-Phospho-4-hydroxy-L-threonine <=> 2-Amino-3-oxo-4-phosphonooxybutyrate. O-Phospho-4-hydroxy-L-threonine + NAD+ <=> 2-Amino-3-oxo-4-phosphonooxybutyrate + NADH + H+ (R05681, EC 1.1.1.262). Catalysed by 4-hydroxythreonine-4-phosphate dehydrogenase: AXX16_4423.
(5) 2-Amino-3-oxo-4-phosphonooxybutyrate <=> 3-Amino-2-oxopropyl phosphate. 2-Amino-3-oxo-4-phosphonooxybutyrate <=> 3-Amino-2-oxopropyl phosphate + CO2 (R07406, EC 1.1.1.262). Catalysed by 4-hydroxythreonine-4-phosphate dehydrogenase: AXX16_4423.
(6) 3-Amino-2-oxopropyl phosphate <=> Pyridoxine phosphate. 3-Amino-2-oxopropyl phosphate + 1-Deoxy-D-xylulose 5-phosphate <=> Pyridoxine phosphate + Orthophosphate + 2 H2O (R05838, EC 2.6.99.2). Catalysed by pyridoxine 5-phosphate synthase: AXX16_1656.
(7) Pyridoxine phosphate <=> Pyridoxal phosphate. Pyridoxine phosphate + Oxygen <=> Hydrogen peroxide + Pyridoxal phosphate (R00278, EC 1.4.3.5). Catalysed by pyridoxamine 5'-phosphate oxidase: AXX16_3058.

Reaction sequence 28
(1) Betaine <=> N,N-Dimethylglycine. Betaine + NADH + H+ + Oxygen <=> N,N-Dimethylglycine + NAD+ + Formaldehyde + H2O (R13016, EC 1.14.13.251). Catalysed by glycine betaine monooxygenase A: AXX16_2056; glycine betaine monooxygenase B: AXX16_2058.
(2) N,N-Dimethylglycine <=> Sarcosine. N,N-Dimethylglycine + 2 Oxidized ferredoxin + H2O <=> Sarcosine + Formaldehyde + 2 Reduced ferredoxin + 2 H+ (R13028, EC 1.5.7.3). Catalysed by N,N-dimethylglycine/sarcosine dehydrogenase: AXX16_2052; N,N-dimethylglycine/sarcosine dehydrogenase ferredoxin subunit: AXX16_2053; N,N-dimethylglycine/sarcosine catabolism electron transfer flavoprotein subunit alpha: AXX16_2054; N,N-dimethylglycine/sarcosine catabolism electron transfer flavoprotein subunit beta: AXX16_2055.
(3) Sarcosine <=> Glycine. Sarcosine + H2O + Oxygen <=> Glycine + Formaldehyde + Hydrogen peroxide (R00610, EC 1.5.3.1). Catalysed by sarcosine oxidase, subunit alpha: AXX16_2038; sarcosine oxidase, subunit beta: AXX16_2040; sarcosine oxidase, subunit delta: AXX16_2039; sarcosine oxidase, subunit gamma: AXX16_2037. Alternatively: Sarcosine + Tetrahydrofolate + Oxygen <=> Glycine + 5,10-Methylenetetrahydrofolate + Hydrogen peroxide (R12967, EC 1.5.3.24). Catalysed by sarcosine oxidase, subunit alpha: AXX16_2038; sarcosine oxidase, subunit beta: AXX16_2040; sarcosine oxidase, subunit delta: AXX16_2039; sarcosine oxidase, subunit gamma: AXX16_2037. Alternatively: Sarcosine + 2 Oxidized ferredoxin + H2O <=> Glycine + Formaldehyde + 2 Reduced ferredoxin + 2 H+ (R13029, EC 1.5.7.3). Catalysed by N,N-dimethylglycine/sarcosine dehydrogenase: AXX16_2052; N,N-dimethylglycine/sarcosine dehydrogenase ferredoxin subunit: AXX16_2053; N,N-dimethylglycine/sarcosine catabolism electron transfer flavoprotein subunit alpha: AXX16_2054; N,N-dimethylglycine/sarcosine catabolism electron transfer flavoprotein subunit beta: AXX16_2055.
(4) Glycine <=> L-Serine. 5,10-Methylenetetrahydrofolate + Glycine + H2O <=> Tetrahydrofolate + L-Serine (R00945, EC 2.1.2.1). Catalysed by glycine hydroxymethyltransferase: AXX16_1676, AXX16_2041.
(5) L-Serine <=> Pyruvate. L-Serine <=> Pyruvate + Ammonia (R00220, EC 4.3.1.17, 4.3.1.19). Catalysed by L-serine dehydratase: AXX16_2046, AXX16_2421, AXX16_3553; threonine dehydratase: AXX16_0517, AXX16_0714, AXX16_2862.

Reaction sequence 29
(1) D-Fructose 6-phosphate <=> D-Glucosamine 6-phosphate. L-Glutamine + D-Fructose 6-phosphate <=> L-Glutamate + D-Glucosamine 6-phosphate (R00768, EC 2.6.1.16). Catalysed by glutamine---fructose-6-phosphate transaminase (isomerizing): AXX16_0546.
(2) D-Glucosamine 6-phosphate <=> alpha-D-Glucosamine 1-phosphate. alpha-D-Glucosamine 1-phosphate <=> D-Glucosamine 6-phosphate (R02060, EC 5.4.2.10). Catalysed by phosphoglucosamine mutase: AXX16_0136.
(3) alpha-D-Glucosamine 1-phosphate <=> N-Acetyl-alpha-D-glucosamine 1-phosphate. Acetyl-CoA + alpha-D-Glucosamine 1-phosphate <=> CoA + N-Acetyl-alpha-D-glucosamine 1-phosphate (R05332, EC 2.3.1.157). Catalysed by bifunctional UDP-N-acetylglucosamine pyrophosphorylase / glucosamine-1-phosphate N-acetyltransferase: AXX16_0547.
(4) N-Acetyl-alpha-D-glucosamine 1-phosphate <=> UDP-N-acetyl-alpha-D-glucosamine. UTP + N-Acetyl-alpha-D-glucosamine 1-phosphate <=> Diphosphate + UDP-N-acetyl-alpha-D-glucosamine (R00416, EC 2.7.7.23). Catalysed by bifunctional UDP-N-acetylglucosamine pyrophosphorylase / glucosamine-1-phosphate N-acetyltransferase: AXX16_0547.
(5) UDP-N-acetyl-alpha-D-glucosamine <=> UDP-N-acetyl-3-(1-carboxyvinyl)-D-glucosamine. Phosphoenolpyruvate + UDP-N-acetyl-alpha-D-glucosamine <=> UDP-N-acetyl-3-(1-carboxyvinyl)-D-glucosamine + Orthophosphate (R00660, EC 2.5.1.7). Catalysed by UDP-N-acetylglucosamine 1-carboxyvinyltransferase: AXX16_1056.
(6) UDP-N-acetyl-3-(1-carboxyvinyl)-D-glucosamine <=> UDP-N-acetylmuramate. UDP-N-acetylmuramate + NAD+ <=> UDP-N-acetyl-3-(1-carboxyvinyl)-D-glucosamine + NADH + H+ (R03191, EC 1.3.1.98). Catalysed by UDP-N-acetylmuramate dehydrogenase: AXX16_0278. Alternatively: UDP-N-acetylmuramate + NADP+ <=> UDP-N-acetyl-3-(1-carboxyvinyl)-D-glucosamine + NADPH + H+ (R03192, EC 1.3.1.98). Catalysed by UDP-N-acetylmuramate dehydrogenase: AXX16_0278.

Reaction sequence 30
(1) Chorismate <=> Anthranilate. Chorismate + Ammonia <=> Anthranilate + Pyruvate + H2O (R00985, EC 4.1.3.27). Catalysed by anthranilate synthase component I: AXX16_2707; anthranilate synthase component II: AXX16_2706. Alternatively: Chorismate + L-Glutamine <=> Anthranilate + Pyruvate + L-Glutamate (R00986, EC 4.1.3.27). Catalysed by anthranilate synthase component I: AXX16_2707; anthranilate synthase component II: AXX16_2706.
(2) Anthranilate <=> N-(5-Phospho-D-ribosyl)anthranilate. N-(5-Phospho-D-ribosyl)anthranilate + Diphosphate <=> Anthranilate + 5-Phospho-alpha-D-ribose 1-diphosphate (R01073, EC 2.4.2.18). Catalysed by anthranilate phosphoribosyltransferase: AXX16_2705.
(3) N-(5-Phospho-D-ribosyl)anthranilate <=> 1-(2-Carboxyphenylamino)-1-deoxy-D-ribulose 5-phosphate (R03509, EC 5.3.1.24). Catalysed by indole-3-glycerol phosphate synthase / phosphoribosylanthranilate isomerase: AXX16_2704.
(4) 1-(2-Carboxyphenylamino)-1-deoxy-D-ribulose 5-phosphate <=> Indoleglycerol phosphate. 1-(2-Carboxyphenylamino)-1-deoxy-D-ribulose 5-phosphate <=> Indoleglycerol phosphate + CO2 + H2O (R03508, EC 4.1.1.48). Catalysed by indole-3-glycerol phosphate synthase / phosphoribosylanthranilate isomerase: AXX16_2704.
(5) Indoleglycerol phosphate <=> L-Tryptophan. L-Serine + Indoleglycerol phosphate <=> L-Tryptophan + D-Glyceraldehyde 3-phosphate + H2O (R02722, EC 4.2.1.20). Catalysed by tryptophan synthase alpha chain: AXX16_2702; tryptophan synthase beta chain: AXX16_2703.

Reaction sequence 31
(1) L-Glutamine <=> Carbamoyl phosphate. 2 ATP + L-Glutamine + HCO3- + H2O <=> 2 ADP + Orthophosphate + L-Glutamate + Carbamoyl phosphate (R00575, EC 6.3.5.5). Catalysed by carbamoyl-phosphate synthase large subunit: AXX16_4455; carbamoyl-phosphate synthase small subunit: AXX16_4456.

This pathway is Metabolic pathways - Serratia rubidaea.
KEGG pathway srz01100
